Fatty acid metabolism - Chromobacterium sp. HL1
KEGG pathway chhl01212
Organism: Chromobacterium sp. HL1 (Prokaryotes > Bacteria > Betaproteobacteria > Neisseriales)
Projected from a reference pathway through KEGG orthologs, so not all of it need apply to this organism.
Only part of this genome's gene assignments is listed here.
Class: Pathway map

Reactions:
  Acetyl-[acyl-carrier protein] + Malonyl-[acyl-carrier protein] => Acetoacetyl-[acp]. Acetyl-[acyl-carrier protein] + Malonyl-[acyl-carrier protein] <=> Acetoacetyl-[acp] + CO2 + Acyl-carrier protein (R04355, EC 2.3.1.179). Catalysed by 3-oxoacyl-[acyl-carrier-protein] synthase II: fabF (AB1Z25_05005).
  Butyryl-[acp] + Malonyl-[acyl-carrier protein] => 3-Oxohexanoyl-[acp]. Butyryl-[acp] + Malonyl-[acyl-carrier protein] <=> 3-Oxohexanoyl-[acp] + CO2 + Acyl-carrier protein (R04952, EC 2.3.1.179). Catalysed by 3-oxoacyl-[acyl-carrier-protein] synthase II: fabF.
  Hexanoyl-[acp] + Malonyl-[acyl-carrier protein] => 3-Oxooctanoyl-[acp]. Hexanoyl-[acp] + Malonyl-[acyl-carrier protein] <=> 3-Oxooctanoyl-[acp] + CO2 + Acyl-carrier protein (R04957, EC 2.3.1.179). Catalysed by 3-oxoacyl-[acyl-carrier-protein] synthase II: fabF.
  Octanoyl-[acp] + Malonyl-[acyl-carrier protein] => 3-Oxodecanoyl-[acp]. Octanoyl-[acp] + Malonyl-[acyl-carrier protein] <=> 3-Oxodecanoyl-[acp] + CO2 + Acyl-carrier protein (R04960, EC 2.3.1.179). Catalysed by 3-oxoacyl-[acyl-carrier-protein] synthase II: fabF.
  Decanoyl-[acp] + Malonyl-[acyl-carrier protein] => 3-Oxododecanoyl-[acp]. Decanoyl-[acp] + Malonyl-[acyl-carrier protein] <=> 3-Oxododecanoyl-[acp] + CO2 + Acyl-carrier protein (R04963, EC 2.3.1.179). Catalysed by 3-oxoacyl-[acyl-carrier-protein] synthase II: fabF.
  Dodecanoyl-[acyl-carrier protein] + Malonyl-[acyl-carrier protein] => 3-Oxotetradecanoyl-[acp]. Dodecanoyl-[acyl-carrier protein] + Malonyl-[acyl-carrier protein] <=> 3-Oxotetradecanoyl-[acp] + CO2 + Acyl-carrier protein (R04726, EC 2.3.1.179). Catalysed by 3-oxoacyl-[acyl-carrier-protein] synthase II: fabF.
  Tetradecanoyl-[acp] + Malonyl-[acyl-carrier protein] => 3-Oxohexadecanoyl-[acp]. Tetradecanoyl-[acp] + Malonyl-[acyl-carrier protein] <=> 3-Oxohexadecanoyl-[acp] + CO2 + Acyl-carrier protein (R04968, EC 2.3.1.179). Catalysed by 3-oxoacyl-[acyl-carrier-protein] synthase II: fabF.
  Hexadecanoyl-[acp] => 3-Oxostearoyl-[acp]. Hexadecanoyl-[acp] + Malonyl-[acyl-carrier protein] <=> 3-Oxostearoyl-[acp] + Acyl-carrier protein + CO2 (R07762, EC 2.3.1.179). Catalysed by 3-oxoacyl-[acyl-carrier-protein] synthase II: fabF.
